Path2Models BMID000000140923: Tetracycline biosynthesis
Organism: Mycobacterium tuberculosis (strain ATCC 25177 / H37Ra)
1 reaction and 3 genes.
The model assigns no subsystems; reactions are grouped by the KEGG pathway of their KEGG reaction, so a group may be only a fragment of its pathway. Arrows are two-way because the pipeline did not curate directions.

- H(+) + malonyl-CoA(5-) + ADP + phosphate ⇌ acetyl-CoA(4-) + ATP + bicarbonate in the intracellular. Acetyl-CoA:carbon-dioxide ligase (ADP-forming) (EC 6.4.1.2), encoded by MRA_0911 or MRA_2527 or MRA_3326.

Genes: MRA_0911, MRA_2527, MRA_3326